Glycolysis/gluconeogenesis in an organism or community that the file does not name
Subsystem of Pseudomonas_E_qingdaonensis_S5_bc5_testmultiplegenomes (TheMEMOLab/SalmonMicrobialGenomeAtlas_SMGA), a genome-scale metabolic model of an organism or community that the file does not name. It holds 30 reactions and 51 genes.

1. alcohol dehydrogenase (ethanol) (ALCD2x), EC 1.1.1.1, 1.1.1.71
   Ethanol + NAD+ <-> Acetaldehyde + H+ + NADH  (cytosol)
   Genes: Pseudomonas_E_qingdaonensis_S5_bc5__testmultiplegenomes.RAST.CDS.1484 or Pseudomonas_E_qingdaonensis_S5_bc5__testmultiplegenomes.RAST.CDS.4326 or Pseudomonas_E_qingdaonensis_S5_bc5__testmultiplegenomes.RAST.CDS.1980 or Pseudomonas_E_qingdaonensis_S5_bc5__testmultiplegenomes.RAST.CDS.1338 or Pseudomonas_E_qingdaonensis_S5_bc5__testmultiplegenomes.RAST.CDS.2201 or Pseudomonas_E_qingdaonensis_S5_bc5__testmultiplegenomes.RAST.CDS.2409 or Pseudomonas_E_qingdaonensis_S5_bc5__testmultiplegenomes.RAST.CDS.1337

2. Aldehyde Dehydrogenase (Acetaldehyde, NAD) (ALDD2x), EC 1.2.1.3, 1.2.1.5
   Acetaldehyde + H2O + NAD+ -> Acetate + 2 H+ + NADH  (cytosol)
   Genes: Pseudomonas_E_qingdaonensis_S5_bc5__testmultiplegenomes.RAST.CDS.2741 or Pseudomonas_E_qingdaonensis_S5_bc5__testmultiplegenomes.RAST.CDS.5031 or Pseudomonas_E_qingdaonensis_S5_bc5__testmultiplegenomes.RAST.CDS.522 or Pseudomonas_E_qingdaonensis_S5_bc5__testmultiplegenomes.RAST.CDS.1336 or Pseudomonas_E_qingdaonensis_S5_bc5__testmultiplegenomes.RAST.CDS.4835 or Pseudomonas_E_qingdaonensis_S5_bc5__testmultiplegenomes.RAST.CDS.1979 or Pseudomonas_E_qingdaonensis_S5_bc5__testmultiplegenomes.RAST.CDS.4417

3. Acetyl Coenzyme A Synthetase (ACS), EC 6.2.1.1
   Acetate + ATP + CoA -> Acetyl-CoA + AMP + Diphosphate  (cytosol)
   Genes: Pseudomonas_E_qingdaonensis_S5_bc5__testmultiplegenomes.RAST.CDS.1327 or (Pseudomonas_E_qingdaonensis_S5_bc5__testmultiplegenomes.RAST.CDS.835 or Pseudomonas_E_qingdaonensis_S5_bc5__testmultiplegenomes.RAST.CDS.4253)

4. pyruvate dehydrogenase (dihydrolipoamide) reversible (PDHbr), EC 2.3.1.12, 2.3.1.168
   S-Acetyldihydrolipoamide + CoA <-> Acetyl-CoA + dihydrolipoamide  (cytosol)
   Genes: Pseudomonas_E_qingdaonensis_S5_bc5__testmultiplegenomes.RAST.CDS.4702

5. pyruvate dehydrogenase (dihydrolipoamide dehydrogenase) (PDHc)
   dihydrolipoamide + NAD+ -> H+ + lipoamide + NADH  (cytosol)
   Genes: (Pseudomonas_E_qingdaonensis_S5_bc5__testmultiplegenomes.RAST.CDS.1186 or Pseudomonas_E_qingdaonensis_S5_bc5__testmultiplegenomes.RAST.CDS.1187) or Pseudomonas_E_qingdaonensis_S5_bc5__testmultiplegenomes.RAST.CDS.5152 or Pseudomonas_E_qingdaonensis_S5_bc5__testmultiplegenomes.RAST.CDS.869

6. Aldehyde Dehydrogenase (Acetaldehyde, NADP) (ALDD2y), EC 1.2.1.-, 1.2.1.4, 1.2.1.5
   Acetaldehyde + H2O + NADP+ -> Acetate + 2 H+ + NADPH  (cytosol)
   Genes: Pseudomonas_E_qingdaonensis_S5_bc5__testmultiplegenomes.RAST.CDS.4999

7. Thiamin diphosphate carboxylase (THMPPC)
   Acetaldehyde + Thiamine diphosphate <-> Hydroxy ethyl Thiamin diphosphate  (cytosol)
   Genes: Pseudomonas_E_qingdaonensis_S5_bc5__testmultiplegenomes.RAST.CDS.4095

8. aldehyde dehydrogenase D glyceraldehyde NAD (ALDD8x)
   D-Glyceraldehyde + H2O + NAD+ -> D-glycerate + 2 H+ + NADH  (cytosol)
   Genes: Pseudomonas_E_qingdaonensis_S5_bc5__testmultiplegenomes.RAST.CDS.4835 or Pseudomonas_E_qingdaonensis_S5_bc5__testmultiplegenomes.RAST.CDS.4417 or Pseudomonas_E_qingdaonensis_S5_bc5__testmultiplegenomes.RAST.CDS.1979 or Pseudomonas_E_qingdaonensis_S5_bc5__testmultiplegenomes.RAST.CDS.522 or Pseudomonas_E_qingdaonensis_S5_bc5__testmultiplegenomes.RAST.CDS.1336 or Pseudomonas_E_qingdaonensis_S5_bc5__testmultiplegenomes.RAST.CDS.2741 or Pseudomonas_E_qingdaonensis_S5_bc5__testmultiplegenomes.RAST.CDS.5031

9. Enolase (ENO), EC 4.2.1.11
   D-Glycerate 2-phosphate <-> H2O + Phosphoenolpyruvate  (cytosol)
   Genes: Pseudomonas_E_qingdaonensis_S5_bc5__testmultiplegenomes.RAST.CDS.483

10. Pyruvate Kinase (PYK), EC 2.7.1.40
   ADP + H+ + Phosphoenolpyruvate -> ATP + Pyruvate  (cytosol)
   Genes: Pseudomonas_E_qingdaonensis_S5_bc5__testmultiplegenomes.RAST.CDS.3941 or Pseudomonas_E_qingdaonensis_S5_bc5__testmultiplegenomes.RAST.CDS.1002 or Pseudomonas_E_qingdaonensis_S5_bc5__testmultiplegenomes.RAST.CDS.1001 or Pseudomonas_E_qingdaonensis_S5_bc5__testmultiplegenomes.RAST.CDS.3942 or Pseudomonas_E_qingdaonensis_S5_bc5__testmultiplegenomes.RAST.CDS.3943

11. L-Lactate Dehydrogenase (LDH_L), EC 1.1.1.27
   L-lactate + NAD+ <-> H+ + NADH + Pyruvate  (cytosol)
   Genes: Pseudomonas_E_qingdaonensis_S5_bc5__testmultiplegenomes.RAST.CDS.4300

12. phosphoenolpyruvate synthase (PPS), EC 2.7.9.2
   ATP + H2O + Pyruvate -> AMP + 2 H+ + Phosphoenolpyruvate + phosphate  (cytosol)
   Genes: Pseudomonas_E_qingdaonensis_S5_bc5__testmultiplegenomes.RAST.CDS.3221 or Pseudomonas_E_qingdaonensis_S5_bc5__testmultiplegenomes.RAST.CDS.3222

13. GTP:Pyruvate O2-Phosphotransferase (r0122)
   GDP + H+ + Phosphoenolpyruvate -> GTP + Pyruvate  (cytosol)
   Genes: Pseudomonas_E_qingdaonensis_S5_bc5__testmultiplegenomes.RAST.CDS.3942 or Pseudomonas_E_qingdaonensis_S5_bc5__testmultiplegenomes.RAST.CDS.3943 or Pseudomonas_E_qingdaonensis_S5_bc5__testmultiplegenomes.RAST.CDS.3941 or Pseudomonas_E_qingdaonensis_S5_bc5__testmultiplegenomes.RAST.CDS.1002 or Pseudomonas_E_qingdaonensis_S5_bc5__testmultiplegenomes.RAST.CDS.1001

14. CTP:Pyruvate O2-Phosphotransferase (r0153)
   CDP + H+ + Phosphoenolpyruvate -> CTP + Pyruvate  (cytosol)
   Genes: Pseudomonas_E_qingdaonensis_S5_bc5__testmultiplegenomes.RAST.CDS.3942 or Pseudomonas_E_qingdaonensis_S5_bc5__testmultiplegenomes.RAST.CDS.3943 or Pseudomonas_E_qingdaonensis_S5_bc5__testmultiplegenomes.RAST.CDS.1002 or Pseudomonas_E_qingdaonensis_S5_bc5__testmultiplegenomes.RAST.CDS.3941 or Pseudomonas_E_qingdaonensis_S5_bc5__testmultiplegenomes.RAST.CDS.1001

15. UTP:Pyruvate O2-Phosphotransferase (r0165)
   H+ + Phosphoenolpyruvate + UDP -> Pyruvate + UTP  (cytosol)
   Genes: Pseudomonas_E_qingdaonensis_S5_bc5__testmultiplegenomes.RAST.CDS.1001 or Pseudomonas_E_qingdaonensis_S5_bc5__testmultiplegenomes.RAST.CDS.3941 or Pseudomonas_E_qingdaonensis_S5_bc5__testmultiplegenomes.RAST.CDS.1002 or Pseudomonas_E_qingdaonensis_S5_bc5__testmultiplegenomes.RAST.CDS.3943 or Pseudomonas_E_qingdaonensis_S5_bc5__testmultiplegenomes.RAST.CDS.3942

16. DATP:Pyruvate O2-Phosphotransferase (r0280), EC 2.7.1.40
   dADP + H+ + Phosphoenolpyruvate -> dATP + Pyruvate  (cytosol)
   Genes: Pseudomonas_E_qingdaonensis_S5_bc5__testmultiplegenomes.RAST.CDS.3942 or Pseudomonas_E_qingdaonensis_S5_bc5__testmultiplegenomes.RAST.CDS.3943 or Pseudomonas_E_qingdaonensis_S5_bc5__testmultiplegenomes.RAST.CDS.3941 or Pseudomonas_E_qingdaonensis_S5_bc5__testmultiplegenomes.RAST.CDS.1002 or Pseudomonas_E_qingdaonensis_S5_bc5__testmultiplegenomes.RAST.CDS.1001

17. DATP:Pyruvate O2-Phosphotransferase (r0413)
   dGDP + H+ + Phosphoenolpyruvate -> dGTP + Pyruvate  (cytosol)
   Genes: Pseudomonas_E_qingdaonensis_S5_bc5__testmultiplegenomes.RAST.CDS.3942 or Pseudomonas_E_qingdaonensis_S5_bc5__testmultiplegenomes.RAST.CDS.3943 or Pseudomonas_E_qingdaonensis_S5_bc5__testmultiplegenomes.RAST.CDS.3941 or Pseudomonas_E_qingdaonensis_S5_bc5__testmultiplegenomes.RAST.CDS.1002 or Pseudomonas_E_qingdaonensis_S5_bc5__testmultiplegenomes.RAST.CDS.1001

18. fructose-1-phosphate kinase (FRUK), EC 2.7.1.56
   ATP + D-Fructose 1-phosphate -> ADP + D-Fructose 1,6-bisphosphate + H+  (cytosol)
   Genes: Pseudomonas_E_qingdaonensis_S5_bc5__testmultiplegenomes.RAST.CDS.6321

19. Fructose-Bisphosphate Aldolase (FBA), EC 4.1.2.13
   D-Fructose 1,6-bisphosphate <-> Dihydroxyacetone phosphate + Glyceraldehyde 3-phosphate  (cytosol)
   Genes: Pseudomonas_E_qingdaonensis_S5_bc5__testmultiplegenomes.RAST.CDS.5791 or Pseudomonas_E_qingdaonensis_S5_bc5__testmultiplegenomes.RAST.CDS.5790

20. Triose-Phosphate Isomerase (TPI), EC 5.3.1.1
   Dihydroxyacetone phosphate <-> Glyceraldehyde 3-phosphate  (cytosol)
   Genes: Pseudomonas_E_qingdaonensis_S5_bc5__testmultiplegenomes.RAST.CDS.4272

21. Glyceraldehyde-3-Phosphate Dehydrogenase (GAPD), EC 1.2.1.12, 1.2.1.59
   Glyceraldehyde 3-phosphate + NAD+ + phosphate <-> 3-Phospho-D-glyceroyl phosphate + H+ + NADH  (cytosol)
   Genes: Pseudomonas_E_qingdaonensis_S5_bc5__testmultiplegenomes.RAST.CDS.274

22. D-Glyceraldehyde-3-phosphate:NADP+ oxidoreductase(phosphorylating) (GAPD_NADP)
   Glyceraldehyde 3-phosphate + NADP+ + phosphate <-> 3-Phospho-D-glyceroyl phosphate + H+ + NADPH  (cytosol)
   Genes: Pseudomonas_E_qingdaonensis_S5_bc5__testmultiplegenomes.RAST.CDS.3139 or Pseudomonas_E_qingdaonensis_S5_bc5__testmultiplegenomes.RAST.CDS.3138

23. Phosphoglycerate Kinase (PGK), EC 2.7.2.3
   3-Phospho-D-glycerate + ATP <-> 3-Phospho-D-glyceroyl phosphate + ADP  (cytosol)
   Genes: Pseudomonas_E_qingdaonensis_S5_bc5__testmultiplegenomes.RAST.CDS.5787

24. Fructose-Bisphosphatase (FBP), EC 3.1.3.11
   D-Fructose 1,6-bisphosphate + H2O -> D-Fructose 6-phosphate + phosphate  (cytosol)
   Genes: Pseudomonas_E_qingdaonensis_S5_bc5__testmultiplegenomes.RAST.CDS.5691

25. beta-D-Glucose 6-phosphate ketol-isomerase (G6PI3), EC 5.3.1.9
   beta-D-glucose 6-phosphate <-> D-Fructose 6-phosphate  (cytosol)
   Genes: Pseudomonas_E_qingdaonensis_S5_bc5__testmultiplegenomes.RAST.CDS.4252

26. Glucose-6-Phosphate Isomerase (PGI), EC 5.3.1.9
   D-Glucose 6-phosphate <-> D-Fructose 6-phosphate  (cytosol)
   Genes: Pseudomonas_E_qingdaonensis_S5_bc5__testmultiplegenomes.RAST.CDS.4252

27. Hexokinase (D-Glucose:ATP) (HEX1), EC 2.7.1.1, 2.7.1.2
   ATP + D-glucose -> ADP + D-Glucose 6-phosphate + H+  (cytosol)
   Genes: Pseudomonas_E_qingdaonensis_S5_bc5__testmultiplegenomes.RAST.CDS.276

28. Phosphoglucomutase (PGMT), EC 5.4.2.2, 5.4.2.5, 5.4.2.8
   D-Glucose 1-phosphate <-> D-Glucose 6-phosphate  (cytosol)
   Genes: Pseudomonas_E_qingdaonensis_S5_bc5__testmultiplegenomes.RAST.CDS.5044 or Pseudomonas_E_qingdaonensis_S5_bc5__testmultiplegenomes.RAST.CDS.5043 or Pseudomonas_E_qingdaonensis_S5_bc5__testmultiplegenomes.RAST.CDS.1712 or Pseudomonas_E_qingdaonensis_S5_bc5__testmultiplegenomes.RAST.CDS.1711

29. Phosphoglycerate Mutase (PGM), EC 5.4.2.1, 5.4.2.11, 5.4.2.12
   D-Glycerate 2-phosphate <-> 3-Phospho-D-glycerate  (cytosol)
   Genes: Pseudomonas_E_qingdaonensis_S5_bc5__testmultiplegenomes.RAST.CDS.5671 or Pseudomonas_E_qingdaonensis_S5_bc5__testmultiplegenomes.RAST.CDS.5672

30. phosphoglucomutase (PGMT2)
   beta D-Glucose 1-phosphate <-> beta-D-glucose 6-phosphate  (cytosol)
   Genes: Pseudomonas_E_qingdaonensis_S5_bc5__testmultiplegenomes.RAST.CDS.2495